Metabolism of xenobiotics by cytochrome P450 in an organism or community that the file does not name
Subsystem of acaldus (SophiaSantos/DesignOptimizationMicrobialCommunities), a genome-scale metabolic model of an organism or community that the file does not name. It holds 4 reactions.
The model file names no subsystems; reactions are grouped by the subsystem or pathway that their identifiers have in BiGG, VMH, KEGG or MetaCyc, so a group may be only a fragment of its pathway.

1. (1S,2R)-Naphthalene 1,2-oxide <=> 1-Naphthol (R07010__cytop)
   (1S,2R)-Naphthalene 1,2-oxide <=> 1-Naphthol  (cytoplasmic)

2. (1R,2S)-Naphthalene 1,2-oxide <=> 1-Naphthol (R07009__cytop)
   (1R,2S)-Naphthalene 1,2-oxide <=> 1-Naphthol  (cytoplasmic)

3. (1S,2R)-Naphthalene 1,2-oxide <=> 2-Naphthol (R07012__cytop)
   (1S,2R)-Naphthalene 1,2-oxide <=> 2-Naphthol  (cytoplasmic)

4. (1R,2S)-Naphthalene 1,2-oxide <=> 2-Naphthol (R07011__cytop)
   (1R,2S)-Naphthalene 1,2-oxide <=> 2-Naphthol  (cytoplasmic)